traumatin and (Z)-3-hexen-1-yl acetate biosynthesis in an organism or community that the file does not name
Subsystem of filtered-Reactions.tbl (DriesClose/Validation-PaRMMoSaHN), a genome-scale metabolic model of an organism or community that the file does not name. It holds 4 reactions and 4 genes.

1. Ethanol:NADP+ oxidoreductase, EC 1.1.1.2
   NADP + Ethanol <=> H+ + NADPH + Acetaldehyde  (cytosol)
   Genes: EGBHEG_00935 or EGBHEG_03285

2. Glycerol:NADP+ oxidoreductase, EC 1.1.1.21, 1.1.1.139
   NADP + Glycerol <=> H+ + NADPH + D-Glyceraldehyde  (cytosol)
   Genes: EGBHEG_00935 or EGBHEG_01455 or EGBHEG_03285 or EGBHEG_11475

3. indole-3-ethanol:NADP+ oxidoreductase, EC 1.1.1.2
   NADP + Tryptophol <=> H+ + NADPH + Indoleacetaldehyde  (cytosol)
   Genes: EGBHEG_00935 or EGBHEG_03285

4. 6-Hydroxyhexanoate:NADP+ oxidoreductase, EC 1.1.1.2
   NADP + 6-Hydroxyhexanoate <=> H+ + NADPH + 6-Oxohexanoate  (cytosol)
   Genes: EGBHEG_00935 or EGBHEG_03285

Genes: EGBHEG_00935, EGBHEG_03285, EGBHEG_01455, EGBHEG_11475